A KEGG organism pathway
Organism: Polynucleobacter sp. HIN6 (Prokaryotes > Bacteria > Betaproteobacteria > Polynucleobacter)
Genes are placed on KEGG's reference pathway by orthology. The organism may not use every step.
Only part of this genome's gene assignments is listed here.

[Genes]
rplK (PHIN6_00310): large subunit ribosomal protein L11 [K02867]
rplN (PHIN6_00520): large subunit ribosomal protein L14 [K02874]
rplP (PHIN6_00490): large subunit ribosomal protein L16 [K02878]
rplW (PHIN6_00440): large subunit ribosomal protein L23 [K02892]
rpmB (PHIN6_14410): large subunit ribosomal protein L28 [K02902]
rpmG (PHIN6_14420): large subunit ribosomal protein L33 [K02913]
rpsA (PHIN6_04140): small subunit ribosomal protein S1 [K02945]
rpsL (PHIN6_00370): small subunit ribosomal protein S12 [K02950]
rpsN (PHIN6_00550): small subunit ribosomal protein S14 [K02954]
rpsS (PHIN6_00460): small subunit ribosomal protein S19 [K02965]
rpsB (PHIN6_05360): small subunit ribosomal protein S2 [K02967]
rpsF (PHIN6_04770): small subunit ribosomal protein S6 [K02990]
rpsG (PHIN6_00380): small subunit ribosomal protein S7 [K02992]
rpsH (PHIN6_00560): small subunit ribosomal protein S8 [K02994]
rpsI (PHIN6_16000): small subunit ribosomal protein S9 [K02996]

The pathway described above: Ribosome - Polynucleobacter sp. HIN6
KEGG pathway polh03010
Class: Genetic Information Processing > Translation
